iND750 (opencobra/m_model_collection): Fatty Acid Degradation
Organism: Saccharomyces cerevisiae S288C
26 reactions and 5 genes.
The model file names no subsystems; reactions are grouped by the subsystem or pathway that their identifiers have in BiGG, VMH, KEGG or MetaCyc, so a group may be only a fragment of its pathway.

reaction | equation | compartment | EC | gene rule | PMID
ACOAO4p: acyl-CoA oxidase (decanoyl-CoA), peroxisomal | O2 + Decanoyl-CoA (n-C10:0CoA) => Hydrogen peroxide + trans-Dec-2-enoyl-CoA | peroxisome | - | POX1 [YGL205W] | -
ECOAH4p: 3-hydroxyacyl-CoA dehydratase (3-hydroxydecanoyl-CoA), peroxisomal | (S)-3-Hydroxydecanoyl-CoA <=> H2O + trans-Dec-2-enoyl-CoA | peroxisome | 4.2.1.17, 4.2.1.74 | FOX2 [YKR009C] | -
ACOAO5p: acyl-CoA oxidase (dodecanoyl-CoA), peroxisomal | O2 + Dodecanoyl-CoA (n-C12:0CoA) => Hydrogen peroxide + trans-Dodec-2-enoyl-CoA | peroxisome | - | POX1 [YGL205W] | -
ECOAH5p: 3-hydroxyacyl-CoA dehydratase (3-hydroxydodecanoyl-CoA), peroxisomal | (S)-3-Hydroxydodecanoyl-CoA <=> H2O + trans-Dodec-2-enoyl-CoA | peroxisome | 4.2.1.17, 4.2.1.74 | FOX2 [YKR009C] | -
ACOAO6p: acyl-CpA oxidase (tetradecanoyl-CoA), peroxisomal | O2 + Tetradecanoyl-CoA (n-C14:0CoA) => Hydrogen peroxide + trans-Tetradec-2-enoyl-CoA | peroxisome | - | POX1 [YGL205W] | -
ECOAH6p: 3-hydroxyacyl-CoA dehydratase (3-hydroxytetradecanoyl-CoA), peroxisomal | (S)-3-Hydroxytetradecanoyl-CoA <=> H2O + trans-Tetradec-2-enoyl-CoA | peroxisome | 4.2.1.17, 4.2.1.74 | FOX2 [YKR009C] | -
ACOAO9p: acyl-CoA oxidase (hexacanoyl-CoA), peroxisomal | O2 + Hexacosanoyl-CoA (n-C26:0CoA) => trans-Hexacos-2-enoyl-CoA + Hydrogen peroxide | peroxisome | - | POX1 [YGL205W] | -
ECOAH11p: 3-hydroxyacyl-CoA dehydratase (3-hydroxyhexacosyl-CoA), peroxisomal | trans-Hexacos-2-enoyl-CoA + H2O <=> (S)-3-Hydroxyhexacosyl-CoA | peroxisome | 4.2.1.17 | FOX2 [YKR009C] | -
HACD10p: 3-hydroxyacyl-CoA dehydrogenase (3-oxohexacosyl-CoA), peroxisomal | (S)-3-Hydroxyhexacosyl-CoA + NAD+ <=> H+ + 3-Oxohexacosyl-CoA + NADH | peroxisome | 1.1.1.35 | FOX2 [YKR009C] | -
FACOAL140: fatty-acid--CoA ligase (tetradecanoate) | tetradecanoate (n-C14:0) + ATP + CoA <=> Diphosphate + Tetradecanoyl-CoA (n-C14:0CoA) + AMP | cytosol | - | FAA1 [YOR317W] or FAA4 [YMR246W] or FAA3 [YIL009W] | -
FAO141p_even: fatty acid oxidation | 6 O2 + 6 H2O + 6 CoA + 6 NAD+ + NADPH + Tetradecenoyl-CoA (n-C14:1CoA) => 5 H+ + 7 Acetyl-CoA + 6 Hydrogen peroxide + NADP+ + 6 NADH | peroxisome | - | - | -
FAO141p_odd: Fatty acid oxidation | 5 O2 + 6 H2O + 6 CoA + 6 NAD+ + Tetradecenoyl-CoA (n-C14:1CoA) => 6 H+ + 7 Acetyl-CoA + 5 Hydrogen peroxide + 6 NADH | peroxisome | - | - | -
FAO161p_even: Fatty acid oxidation | 7 O2 + 7 H2O + 7 CoA + 7 NAD+ + NADPH + Hexadecenoyl-CoA (n-C16:1CoA) => 6 H+ + 8 Acetyl-CoA + 7 Hydrogen peroxide + NADP+ + 7 NADH | peroxisome | - | - | -
FAO161p_odd: Fatty acid oxidation | 6 O2 + 7 H2O + 7 CoA + 7 NAD+ + Hexadecenoyl-CoA (n-C16:1CoA) => 7 H+ + 8 Acetyl-CoA + 6 Hydrogen peroxide + 7 NADH | peroxisome | - | - | -
FAO181p_even: Fatty acid oxidation | 8 O2 + Octadecenoyl-CoA (n-C18:1CoA) + 8 H2O + 8 CoA + 8 NAD+ + NADPH => 7 H+ + 9 Acetyl-CoA + 8 Hydrogen peroxide + NADP+ + 8 NADH | peroxisome | - | - | -
FAO181p_odd: Fatty acid oxidation | 7 O2 + Octadecenoyl-CoA (n-C18:1CoA) + 8 H2O + 8 CoA + 8 NAD+ => 8 H+ + 9 Acetyl-CoA + 7 Hydrogen peroxide + 8 NADH | peroxisome | - | - | -
FAO240p: fatty acid oxidation (tetradecansoyl-CoA), peroxisomal | 3 O2 + tetracosanoyl-CoA (n-C24:0CoA) + 3 H2O + 3 CoA + 3 NAD+ => 3 H+ + 3 Hydrogen peroxide + 3 Acetyl-CoA + Stearoyl-CoA (n-C18:0CoA) + 3 NADH | peroxisome | - | - | -
ACOAO8p: acyl-CoA oxidase (octadecanoyl-CoA), peroxisomal | O2 + Stearoyl-CoA (n-C18:0CoA) => trans-Octadec-2-enoyl-CoA + Hydrogen peroxide | peroxisome | - | POX1 [YGL205W] | -
ECOAH8p: 3-hydroxyacyl-CoA dehydratase (3-hydroxyoctadecanoyl-CoA), peroxisomal | (S)-3-Hydroxyoctadecanoyl-CoA <=> H2O + trans-Octadec-2-enoyl-CoA | peroxisome | 4.2.1.134, 4.2.1.17 | FOX2 [YKR009C] | -
FAO80p: fatty acid oxidation (octanoyl-CoA), peroxisomal | 3 O2 + Octanoyl-CoA (n-C8:0CoA) + 3 H2O + 3 CoA + 3 NAD+ => 3 H+ + 4 Acetyl-CoA + 3 Hydrogen peroxide + 3 NADH | peroxisome | - | - | -
HACD4p: 3-hydroxyacyl-CoA dehydrogenase (3-oxodecanoyl-CoA), peroxisomal | H+ + 3-Oxodecanoyl-CoA + NADH <=> (S)-3-Hydroxydecanoyl-CoA + NAD+ | peroxisome | 1.1.1.211, 1.1.1.35 | FOX2 [YKR009C] | -
HACD5p: 3-hydroxyacyl-CoA dehydrogenase (3-oxodecanoyl-CoA), peroxisomal | H+ + 3-Oxododecanoyl-CoA + NADH <=> (S)-3-Hydroxydodecanoyl-CoA + NAD+ | peroxisome | 1.1.1.211, 1.1.1.35 | FOX2 [YKR009C] | -
HACD6p: 3-Hydroxyacyl-CoA dehydrogenase (3-oxotetradecanoyl-CoA), peroxisomal | H+ + 3-Oxotetradecanoyl-CoA + NADH <=> (S)-3-Hydroxytetradecanoyl-CoA + NAD+ | peroxisome | 1.1.1.211, 1.1.1.35 | FOX2 [YKR009C] | -
HACD7p: 3-hydroxyacyl-CoA dehydrogenase (3-oxohexadecanoyl-CoA), peroxisomal | H+ + NADH + 3-Oxohexadecanoyl-CoA <=> (S)-3-Hydroxyhexadecanoyl-CoA + NAD+ | peroxisome | 1.1.1.211, 1.1.1.35 | FOX2 [YKR009C] | -
ECOAH7p: 3-hydroxyacyl-CoA dehydratase (3-hydroxyhexadecanoyl-CoA), peroxisomal | (S)-3-Hydroxyhexadecanoyl-CoA <=> H2O + trans-Hexadec-2-enoyl-CoA | peroxisome | 4.2.1.17, 4.2.1.74 | FOX2 [YKR009C] | -
HACD8p: 3-hydroxyacyl-CoA dehydrogenase (3-oxooctadecanoyl-CoA), peroxisomal | H+ + 3-Oxooctadecanoyl-CoA + NADH <=> (S)-3-Hydroxyoctadecanoyl-CoA + NAD+ | peroxisome | 1.1.1.35 | FOX2 [YKR009C] | -

Genes: POX1, FOX2, FAA1, FAA4, FAA3